lane122s000530_shovill (franciscozorrilla/soil_auxo): Reactions with no subsystem
Organism: an organism or community that the file does not name
4 reactions and 1 gene.

- 1,4-Dihydroxy-2-naphthoate + NAD+ + All-trans-Octaprenyl diphosphate => 2-Demethylmenaquinone 8 + CO2 + NADH + Diphosphate in the cytosol. 1 4 dihydroxy 2 naphthoate octaprenyltransferase, no gene assigned.
- Flavodoxin (oxidized) - obsolete + H+ + NADPH => Flavodoxin (reduced) - obsolete + NADP+ in the cytosol. Flavodoxin reductase (NADPH) (EC 1.19.1.1), encoded by contig00016_29.
- 5-Formyltetrahydrofolate + H+ <=> H2O + 5,10-Methenyltetrahydrofolate in the cytosol. MTAM_1, no gene assigned.
- 0.000223 10-Formyltetrahydrofolate + 0.513689 L-Alanine + 0.000223 S-Adenosyl-L-methionine + 0.295792 L-Arginine + 0.241055 L-Asparagine + 0.241055 L-Aspartate + 54.1248 ATP + 0.005205 Calcium + 0.005205 Chloride + 0.000576 CoA + 0.0001 Co2+ + 0.133508 CTP + 0.000709 Copper + 0.09158 L-Cysteine + 0.026166 DATP + 0.027017 DCTP + 0.027017 DGTP + 0.026166 DTTP + 0.000223 FAD + 0.006715 Fe2+ + 0.007808 Iron (Fe3+) + 0.26316 L-Glutamine + 0.26316 L-Glutamate + 0.612638 Glycine + 0.215096 GTP + 48.6015 H2O + 0.094738 L-Histidine + 0.290529 L-Isoleucine + 0.195193 Potassium + 0.450531 L-Leucine + 0.343161 L-Lysine + 0.153686 L-Methionine + 0.008675 Magnesium + 0.000223 5,10-Methylenetetrahydrofolate + 0.000691 Manganese + 0.0001 Menaquinol 8 + 0.001831 NAD+ + 0.000447 NADP+ + 0.185265 L-Phenylalanine + 0.221055 L-Proline + 0.000223 Pyridoxal 5'-phosphate + 0.000223 Riboflavin C17H20N4O6 + 0.215792 L-Serine + 0.004338 Sulfate + 0.000223 5,6,7,8-Tetrahydrofolate + 0.000223 Thiamine diphosphate + 0.253687 L-Threonine + 0.056843 L-Tryptophan + 0.137896 L-Tyrosine + 0.1 Undecaprenyl-diphospho-N-acetylmuramoyl-(N-acetylglucosamine)-L-ala-D-glu-meso-2,6-diaminopimeloyl-D-ala-D-ala + 0.144104 UTP + 0.423162 L-Valine + 0.000341 Zinc => 53.95 ADP + 53.95 H+ + 53.9457 Phosphate + 0.773903 Diphosphate in the cytosol. Biomass reaction, no gene assigned.